Path2Models BMID000000141742: Arachidonic acid metabolism
Organism: Escherichia coli O157:H7 (strain EC4115 / EHEC)
4 reactions and 4 genes.
The model assigns no subsystems; reactions are grouped by the KEGG pathway of their KEGG reaction, so a group may be only a fragment of its pathway. Arrows are two-way because the pipeline did not curate directions.

reaction | equation | compartment | EC | gene rule | PMID
MNXR17089_i: Glutathione: 15-HPETE oxidoreductase | 15(S)-HPETE(1-) + 2 glutathione <-> glutathione disulfide(2-) + H2O + 15(S)-HETE(1-) | intracellular | 1.11.1.9 | ECH74115_2428 | -
MNXR60350_i: Glutathione: 5-HPETE oxidoreductase | 2 glutathione + 5(S)-HPTE <-> glutathione disulfide(2-) + H2O + 5-hydroxy-6E,8Z,11Z,14Z-icosatetraenoate | intracellular | 1.11.1.9 | ECH74115_2428 | -
MNXR48431_i: Phosphatidylcholine 2-acylhydrolase | arachidonate + 1-acylglycerophosphocholine <-> a 1,2-diacyl-sn-glycero-3-phosphocholine + H2O | intracellular | 3.1.1.4 | ECH74115_5262 | -
MNXR59551_i: (5-Glutamyl)-peptide:amino-acid 5-glutamyltransferase | H(+) + an L-amino acid + leukotriene C4 <-> 5-L-glutamyl amino acid + leukotriene D4 | intracellular | 2.3.2.2 | ECH74115_4761 or MetaCyc_GHOB_4742_MONOMER | -

Genes: ECH74115_2428, ECH74115_5262, ECH74115_4761, MetaCyc_GHOB_4742_MONOMER